Polycyclic aromatic hydrocarbon degradation in Maribacter sp. (strain HTCC2170 / KCCM 42371)
Subsystem of Path2Models BMID000000141001, a genome-scale metabolic model of Maribacter sp. (strain HTCC2170 / KCCM 42371). It holds 1 reaction.
The model assigns no subsystems; reactions are grouped by the KEGG pathway of their KEGG reaction, so a group may be only a fragment of its pathway. Arrows are two-way because the pipeline did not curate directions.

- 2 H(+) + 3-carboxy-cis,cis-muconate(3-) <=> 3,4-dihydroxybenzoate + dioxygen in the intracellular. Protocatechuate:oxygen 3,4-oxidoreductase (decyclizing) (EC 1.13.11.3), no gene assigned. KEGG R01631.